One subsystem of AGORA2 Streptococcus agalactiae FSL S3 608, a genome-scale metabolic model of Streptococcus agalactiae FSL S3 608, version 2.01: 14 reactions and 11 genes.

1. aspartate kinase, irreversible
   L-aspartate + ATP => 4-Phospho-L-aspartate + ADP  (cytosol)
   Genes: 1154778.3.1900.peg

2. aspartate-semialdehyde dehydrogenase, EC 1.2.1.11
   L-Aspartate 4-semialdehyde + Nicotinamide adenine dinucleotide phosphate + hydrogenphosphate <=> 4-Phospho-L-aspartate + proton + Nicotinamide adenine dinucleotide phosphate - reduced  (cytosol)
   Genes: 1154778.3.1968_2.peg

3. glycerate dehydrogenase, EC 1.1.1.29
   proton + 3-hydroxypyruvate + Nicotinamide adenine dinucleotide - reduced <=> D-glycerate + Nicotinamide adenine dinucleotide  (cytosol)
   Genes: SAG0017_RS0111085

4. Glycerate dehydrogenase (NADP), EC 1.1.1.79, 1.1.1.81
   proton + 3-hydroxypyruvate + Nicotinamide adenine dinucleotide phosphate - reduced <=> D-glycerate + Nicotinamide adenine dinucleotide phosphate  (cytosol)
   Genes: SAG0017_RS0111085

5. homoserine dehydrogenase (NADH), EC 1.1.1.3
   L-homoserine + Nicotinamide adenine dinucleotide <=> L-Aspartate 4-semialdehyde + proton + Nicotinamide adenine dinucleotide - reduced  (cytosol)
   Genes: 1154778.3.1658.peg

6. homoserine dehydrogenase (NADPH), EC 1.1.1.3
   L-homoserine + Nicotinamide adenine dinucleotide phosphate <=> L-Aspartate 4-semialdehyde + proton + Nicotinamide adenine dinucleotide phosphate - reduced  (cytosol)
   Genes: 1154778.3.1658.peg

7. homoserine kinase, EC 2.7.1.39
   ATP + L-homoserine => ADP + proton + O-phosphonato-L-homoserine(2-)  (cytosol)
   Genes: 1154778.3.1657_6.peg

8. Threonine Synthase, EC 4.2.3.1
   Water + O-phosphonato-L-homoserine(2-) => hydrogenphosphate + L-threonine  (cytosol)
   Genes: 1154778.3.2347.peg

9. Threonine Aldolase, EC 4.1.2.5
   L-threonine <=> Acetaldehyde + Glycine  (cytosol)
   Genes: 1154778.3.1344.peg

10. Glycine Hydroxymethyltransferase, Reversible, EC 2.1.2.1
   L-serine + 5,6,7,8-Tetrahydrofolate <=> Glycine + Water + 5,10-Methylenetetrahydrofolate  (cytosol)
   Genes: 1154778.3.428.peg

11. L-Threonine Deaminase, EC 4.3.1.19
   L-threonine => 2-Oxobutanoate + Ammonium  (cytosol)

12. 3-Phospho-D-glycerateNAD+ 2-oxidoreductase, EC 1.1.1.95
   3-Phospho-D-glycerate + Nicotinamide adenine dinucleotide <=> 3-phosphonatooxypyruvate(3-) + proton + Nicotinamide adenine dinucleotide - reduced  (cytosol)
   Genes: 1154778.3.893.peg

13. Phosphoserine Transaminase, EC 2.6.1.52
   3-phosphonatooxypyruvate(3-) + L-glutamate => 2-Oxoglutarate + O-Phospho-L-serine  (cytosol)
   Genes: 1154778.3.891_2.peg

14. Phosphoserine Phosphatase (L-Serine), EC 3.1.3.3
   Water + O-Phospho-L-serine => hydrogenphosphate + L-serine  (cytosol)
   Genes: 1154778.3.1726_4.peg

Subsystem: Glycine, serine, alanine, and threonine metabolism